Model Exported from COBRA Toolbox (emilpaulitz/PCM): Sulfur metabolism
Organism: an organism or community that the file does not name
4 reactions and 2 genes.

1. O3-acetyl-L-serine:hydrogen-sulfide 2-amino-2-carboxyethyltransferase;, EC 2.5.1.47
   O-Acetyl-L-serine + Hydrosulfide => Acetate + Cysteine  (chloroplast)
   Genes: ATAre_2_2G42570

2. ATP:adenylylsulfate 3'-phosphotransferase
   Adenosine 5-triphosphate + 3 H+, proton + Adenosine 5-phosphosulfate => Adenosine 5-diphosphate + 3'-Phosphoadenylyl sulfate  (chloroplast)
   Genes: ATAre_2_2G15590
   Note: Imported from aragem model, gpr from Uniprot

3. succinyl-CoA:L-homoserine O-succinyltransferase
   Succinyl-CoA + Homoserine => 4 H+, proton + O-Succinyl-L-homoserine + Coenzyme A  (chloroplast)

4. succinyl-CoA:L-homoserine O-succinyltransferase (reversible)
   4 H+, proton + O-Succinyl-L-homoserine + Coenzyme A => Succinyl-CoA + Homoserine  (chloroplast)

Genes: ATAre_2_2G15590, ATAre_2_2G42570